A KEGG organism pathway
Organism: Algibacter luteus (Prokaryotes > Bacteria > Bacteroidota > Algibacter)
Genes are placed on KEGG's reference pathway by orthology. The organism may not use every step.
Only part of this genome's gene assignments is listed here.

Reaction sequence 1 (genes listed for only part of it)
1) L-Glutamate => L-Glutamyl-tRNA(Glu). tRNA(Glu) + L-Glutamate + ATP <=> L-Glutamyl-tRNA(Glu) + Diphosphate + AMP (R05578, EC 6.1.1.17). Catalysed by glutamyl-tRNA synthetase: gltX (O5O44_01540).
2) L-Glutamyl-tRNA(Glu) => (S)-4-Amino-5-oxopentanoate. L-Glutamyl-tRNA(Glu) + NADPH + H+ <=> (S)-4-Amino-5-oxopentanoate + tRNA(Glu) + NADP+ (R04109, EC 1.2.1.70). Catalysed by glutamyl-tRNA reductase: hemA (O5O44_02025).
3) (S)-4-Amino-5-oxopentanoate => 5-Aminolevulinate. 5-Aminolevulinate <=> (S)-4-Amino-5-oxopentanoate (R02272, EC 5.4.3.8). Catalysed by glutamate-1-semialdehyde 2,1-aminomutase: hemL (O5O44_13925).
4) 5-Aminolevulinate => Porphobilinogen. 2 5-Aminolevulinate <=> Porphobilinogen + 2 H2O (R00036, EC 4.2.1.24). Catalysed by porphobilinogen synthase: hemB (O5O44_01990).
5) Porphobilinogen => Hydroxymethylbilane. 4 Porphobilinogen + H2O <=> Hydroxymethylbilane + 4 Ammonia (R00084, EC 2.5.1.61). Catalysed by hydroxymethylbilane synthase: hemC (O5O44_02020).
6) Hydroxymethylbilane => Uroporphyrinogen III. Hydroxymethylbilane <=> Uroporphyrinogen III + H2O (R03165, EC 4.2.1.75). Catalysed by uroporphyrinogen-III synthase: O5O44_03080.
7) Uroporphyrinogen III => Coproporphyrinogen III. Uroporphyrinogen III <=> Coproporphyrinogen III + 4 CO2 (R03197, EC 4.1.1.37). Catalysed by uroporphyrinogen decarboxylase: hemE (O5O44_02010).
8) Coproporphyrinogen III => Protoporphyrinogen IX. Coproporphyrinogen III + Oxygen <=> Protoporphyrinogen IX + 2 CO2 + 2 H2O (R03220, EC 1.3.3.3). Catalysed by coproporphyrinogen III oxidase: hemF (O5O44_01995). Alternatively: Coproporphyrinogen III + 2 S-Adenosyl-L-methionine <=> Protoporphyrinogen IX + 2 CO2 + 2 L-Methionine + 2 5'-Deoxyadenosine (R06895, EC 1.3.98.3). Catalysed by oxygen-independent coproporphyrinogen III oxidase: hemN (O5O44_05460).
9) Protoporphyrinogen IX => Protoporphyrin. Reaction R03222 or R09489 or R12605.
10) Protoporphyrin => Heme. Protoporphyrin + Fe2+ <=> Heme + 2 H+ (R00310, EC 4.98.1.1). Catalysed by protoporphyrin/coproporphyrin ferrochelatase: hemH (O5O44_02040).

Reaction sequence 2
1) UMP <=> UDP. ATP + UMP <=> ADP + UDP (R00158, EC 2.7.4.22). Catalysed by uridylate kinase: pyrH (O5O44_00170).
2) UDP <=> UTP. ATP + UDP <=> ADP + UTP (R00156, EC 2.7.4.6). Catalysed by nucleoside-diphosphate kinase: O5O44_04530.
3) UTP => CTP. ATP + UTP + Ammonia <=> ADP + Orthophosphate + CTP (R00571, EC 6.3.4.2). Catalysed by CTP synthase: O5O44_07910. Alternatively: ATP + UTP + L-Glutamine + H2O <=> ADP + Orthophosphate + CTP + L-Glutamate (R00573, EC 6.3.4.2). Catalysed by CTP synthase: O5O44_07910.
4) CTP <=> CDP. ATP + CDP <=> ADP + CTP (R00570, EC 2.7.4.6). Catalysed by nucleoside-diphosphate kinase: O5O44_04530.

Reaction sequence 3
1) L-Aspartate => Iminoaspartate. L-Aspartate + Oxygen <=> Iminoaspartate + Hydrogen peroxide (R00481, EC 1.4.3.16). Catalysed by L-aspartate oxidase: nadB (O5O44_00525).
2) Iminoaspartate => Quinolinate. Quinolinate + 2 H2O + Orthophosphate <=> Iminoaspartate + Glycerone phosphate (R04292, EC 2.5.1.72). Catalysed by quinolinate synthase: nadA (O5O44_00530).
3) Quinolinate => Nicotinate D-ribonucleotide. Nicotinate D-ribonucleotide + Diphosphate + CO2 <=> Quinolinate + 5-Phospho-alpha-D-ribose 1-diphosphate (R03348, EC 2.4.2.19). Catalysed by nicotinate-nucleotide pyrophosphorylase (carboxylating): nadC (O5O44_07185).
4) Nicotinate D-ribonucleotide => Deamino-NAD+. ATP + Nicotinate D-ribonucleotide <=> Diphosphate + Deamino-NAD+ (R03005, EC 2.7.7.18). Catalysed by nicotinate-nucleotide adenylyltransferase: nadD (O5O44_00715).
5) Deamino-NAD+ => NAD+. ATP + Deamino-NAD+ + Ammonia <=> AMP + Diphosphate + NAD+ (R00189, EC 6.3.1.5). Catalysed by NAD+ synthase: nadE (O5O44_14920).

Reaction sequence 4
1) Pantothenate => D-4'-Phosphopantothenate. ATP + Pantothenate <=> ADP + D-4'-Phosphopantothenate (R03018, EC 2.7.1.33). Catalysed by type III pantothenate kinase: O5O44_13705.
2) D-4'-Phosphopantothenate => (R)-4'-Phosphopantothenoyl-L-cysteine. CTP + D-4'-Phosphopantothenate + L-Cysteine <=> CMP + Diphosphate + (R)-4'-Phosphopantothenoyl-L-cysteine (R04231, EC 6.3.2.5). Catalysed by phosphopantothenoylcysteine decarboxylase / phosphopantothenate---cysteine ligase: coaBC (O5O44_07805).
3) (R)-4'-Phosphopantothenoyl-L-cysteine => Pantetheine 4'-phosphate. (R)-4'-Phosphopantothenoyl-L-cysteine <=> Pantetheine 4'-phosphate + CO2 (R03269, EC 4.1.1.36). Catalysed by phosphopantothenoylcysteine decarboxylase / phosphopantothenate---cysteine ligase: coaBC.
4) Pantetheine 4'-phosphate => Dephospho-CoA. ATP + Pantetheine 4'-phosphate <=> Diphosphate + Dephospho-CoA (R03035, EC 2.7.7.3). Catalysed by pantetheine-phosphate adenylyltransferase: coaD (O5O44_12985).
5) Dephospho-CoA => CoA. ATP + Dephospho-CoA <=> ADP + CoA (R00130, EC 2.7.1.24). Catalysed by dephospho-CoA kinase: coaE (O5O44_07835).

Reaction sequence 5
1) IMP => N6-(1,2-Dicarboxyethyl)-AMP. GTP + IMP + L-Aspartate <=> GDP + Orthophosphate + N6-(1,2-Dicarboxyethyl)-AMP (R01135, EC 6.3.4.4). Catalysed by adenylosuccinate synthase: O5O44_07155.
2) N6-(1,2-Dicarboxyethyl)-AMP => AMP. N6-(1,2-Dicarboxyethyl)-AMP <=> Fumarate + AMP (R01083, EC 4.3.2.2). Catalysed by adenylosuccinate lyase: purB (O5O44_05885).
3) AMP => ADP. ATP + AMP <=> 2 ADP (R00127, EC 2.7.4.3). Catalysed by adenylate kinase: O5O44_03975.
4) ADP => ATP. ATP + NDP <=> ADP + Nucleoside triphosphate (R00331, EC 2.7.4.6). Catalysed by nucleoside-diphosphate kinase: O5O44_04530.

Reaction sequence 6
1) Tetrahydrofolate => 5,10-Methylenetetrahydrofolate. 5,10-Methylenetetrahydrofolate + Glycine + H2O <=> Tetrahydrofolate + L-Serine (R00945, EC 2.1.2.1). Catalysed by glycine hydroxymethyltransferase: glyA (O5O44_08530).
2) 5,10-Methylenetetrahydrofolate <=> 5,10-Methenyltetrahydrofolate. 5,10-Methylenetetrahydrofolate + NADP+ <=> 5,10-Methenyltetrahydrofolate + NADPH (R01220, EC 1.5.1.5). Catalysed by methylenetetrahydrofolate dehydrogenase (NADP+) / methenyltetrahydrofolate cyclohydrolase: folD (O5O44_04315).
3) 5,10-Methenyltetrahydrofolate <=> 10-Formyltetrahydrofolate. 5,10-Methenyltetrahydrofolate + H2O <=> 10-Formyltetrahydrofolate + H+ (R01655, EC 3.5.4.9). Catalysed by methylenetetrahydrofolate dehydrogenase (NADP+) / methenyltetrahydrofolate cyclohydrolase: folD.
4) 10-Formyltetrahydrofolate => Tetrahydrofolate. Tetrahydrofolate + Formate + ATP <=> ADP + Orthophosphate + 10-Formyltetrahydrofolate (R00943, EC 6.3.4.3). Catalysed by formate--tetrahydrofolate ligase: O5O44_12020.

Reaction sequence 7
1) Octanoyl-[acp] => [Lipoyl-carrier protein E2]-N6-octanoyl-L-lysine. Octanoyl-[acp] + Lipoyl-carrier protein E2 <=> [Lipoyl-carrier protein E2]-N6-octanoyl-L-lysine + Acyl-carrier protein (R12427, EC 2.3.1.181). Catalysed by lipoyl(octanoyl) transferase: lipB (O5O44_13890).
2) [Lipoyl-carrier protein E2]-N6-octanoyl-L-lysine => Enzyme N6-(dihydrolipoyl)lysine. [Lipoyl-carrier protein E2]-N6-octanoyl-L-lysine + [Fe-S] cluster scaffold protein carrying a [4Fe-4S]2+ cluster + 2 S-Adenosyl-L-methionine + 2 Reduced [2Fe-2S] ferredoxin + 8 H+ <=> Enzyme N6-(dihydrolipoyl)lysine + [Fe-S] cluster scaffold protein + 2 Hydrogen sulfide + 4 Fe2+ + 2 L-Methionine + 2 5'-Deoxyadenosine + 2 Oxidized [2Fe-2S] ferredoxin (R12423, EC 2.8.1.8). Catalysed by lipoyl synthase: lipA (O5O44_13115).
3) From the substrate of step 1: Octanoyl-[acp] => [Glycine cleavage system H]-N6-octanoyl-L-lysine. Octanoyl-[acp] + Glycine cleavage system H <=> [Glycine cleavage system H]-N6-octanoyl-L-lysine + Acyl-carrier protein (R12428, EC 2.3.1.181). Catalysed by lipoyl(octanoyl) transferase: lipB.
4) [Glycine cleavage system H]-N6-octanoyl-L-lysine => Dihydrolipoylprotein. [Glycine cleavage system H]-N6-octanoyl-L-lysine + [Fe-S] cluster scaffold protein carrying a [4Fe-4S]2+ cluster + 2 S-Adenosyl-L-methionine + 2 Reduced [2Fe-2S] ferredoxin + 8 H+ <=> Dihydrolipoylprotein + [Fe-S] cluster scaffold protein + 2 Hydrogen sulfide + 4 Fe2+ + 2 L-Methionine + 2 5'-Deoxyadenosine + 2 Oxidized [2Fe-2S] ferredoxin (R12424, EC 2.8.1.8). Catalysed by lipoyl synthase: lipA.

Reaction sequence 8 (genes listed for only part of it)
1) GTP => 2,5-Diamino-6-(5-phospho-D-ribosylamino)pyrimidin-4(3H)-one. GTP + 4 H2O <=> Formate + 2,5-Diamino-6-(5-phospho-D-ribosylamino)pyrimidin-4(3H)-one + 2 Orthophosphate (R00425, EC 3.5.4.25). Catalysed by 3,4-dihydroxy 2-butanone 4-phosphate synthase / GTP cyclohydrolase II: ribB (O5O44_10690).
2) 2,5-Diamino-6-(5-phospho-D-ribosylamino)pyrimidin-4(3H)-one => 5-Amino-6-(5'-phosphoribosylamino)uracil. 2,5-Diamino-6-(5-phospho-D-ribosylamino)pyrimidin-4(3H)-one + H2O <=> 5-Amino-6-(5'-phosphoribosylamino)uracil + Ammonia (R03459, EC 3.5.4.26). Catalysed by diaminohydroxyphosphoribosylaminopyrimidine deaminase / 5-amino-6-(5-phosphoribosylamino)uracil reductase: ribD (O5O44_07745).
3) 5-Amino-6-(5'-phosphoribosylamino)uracil => 5-Amino-6-(5'-phospho-D-ribitylamino)uracil. 5-Amino-6-(5'-phospho-D-ribitylamino)uracil + NADP+ <=> 5-Amino-6-(5'-phosphoribosylamino)uracil + NADPH + H+ (R03458, EC 1.1.1.193). Catalysed by diaminohydroxyphosphoribosylaminopyrimidine deaminase / 5-amino-6-(5-phosphoribosylamino)uracil reductase: ribD.
4) 5-Amino-6-(5'-phospho-D-ribitylamino)uracil => 5-Amino-6-(1-D-ribitylamino)uracil. Reaction R07280.
5) New starting compound: D-Ribulose 5-phosphate => L-3,4-Dihydroxybutan-2-one 4-phosphate. D-Ribulose 5-phosphate <=> L-3,4-Dihydroxybutan-2-one 4-phosphate + Formate (R07281, EC 4.1.99.12). Catalysed by 3,4-dihydroxy 2-butanone 4-phosphate synthase / GTP cyclohydrolase II: ribB.
6) 5-Amino-6-(1-D-ribitylamino)uracil + L-3,4-Dihydroxybutan-2-one 4-phosphate => 6,7-Dimethyl-8-(D-ribityl)lumazine. 5-Amino-6-(1-D-ribitylamino)uracil + L-3,4-Dihydroxybutan-2-one 4-phosphate <=> 6,7-Dimethyl-8-(D-ribityl)lumazine + 2 H2O + Orthophosphate (R04457, EC 2.5.1.78). Catalysed by 6,7-dimethyl-8-ribityllumazine synthase: ribH (O5O44_04565).
7) 6,7-Dimethyl-8-(D-ribityl)lumazine => Riboflavin. 2 6,7-Dimethyl-8-(D-ribityl)lumazine <=> Riboflavin + 5-Amino-6-(1-D-ribitylamino)uracil (R00066, EC 2.5.1.9). Catalysed by riboflavin synthase: O5O44_01185.
8) Riboflavin => FMN. ATP + Riboflavin <=> ADP + FMN (R00549, EC 2.7.1.26). Catalysed by riboflavin kinase / FMN adenylyltransferase: O5O44_00670.
9) FMN => FAD. ATP + FMN <=> Diphosphate + FAD (R00161, EC 2.7.7.2). Catalysed by riboflavin kinase / FMN adenylyltransferase: O5O44_00670.

Reaction sequence 9 (genes listed for only part of it)
1) Chorismate <=> Isochorismate. Reaction R01717.
2) Isochorismate => 2-Succinyl-5-enolpyruvyl-6-hydroxy-3-cyclohexene-1-carboxylate. Isochorismate + 2-Oxoglutarate <=> 2-Succinyl-5-enolpyruvyl-6-hydroxy-3-cyclohexene-1-carboxylate + CO2 (R08165, EC 2.2.1.9). Catalysed by 2-succinyl-5-enolpyruvyl-6-hydroxy-3-cyclohexene-1-carboxylate synthase: menD (O5O44_10490).
3) 2-Succinyl-5-enolpyruvyl-6-hydroxy-3-cyclohexene-1-carboxylate => (1R,6R)-6-Hydroxy-2-succinylcyclohexa-2,4-diene-1-carboxylate. Reaction R08166.
4) (1R,6R)-6-Hydroxy-2-succinylcyclohexa-2,4-diene-1-carboxylate => 2-Succinylbenzoate. 2-Succinylbenzoate + H2O <=> (1R,6R)-6-Hydroxy-2-succinylcyclohexa-2,4-diene-1-carboxylate (R04031, EC 4.2.1.113). Catalysed by o-succinylbenzoate synthase: O5O44_10100.
5) 2-Succinylbenzoate => 2-Succinylbenzoyl-CoA. ATP + 2-Succinylbenzoate + CoA <=> AMP + Diphosphate + 2-Succinylbenzoyl-CoA (R04030, EC 6.2.1.26). Catalysed by o-succinylbenzoate---CoA ligase: O5O44_10090.
6) 2-Succinylbenzoyl-CoA => 1,4-Dihydroxy-2-naphthoyl-CoA. 2-Succinylbenzoyl-CoA <=> 1,4-Dihydroxy-2-naphthoyl-CoA + H2O (R07263, EC 4.1.3.36). Catalysed by naphthoate synthase: O5O44_10115.
7) 1,4-Dihydroxy-2-naphthoyl-CoA => 1,4-Dihydroxy-2-naphthoate. 1,4-Dihydroxy-2-naphthoyl-CoA + H2O <=> 1,4-Dihydroxy-2-naphthoate + CoA (R07262, EC 3.1.2.28). Catalysed by 1,4-dihydroxy-2-naphthoyl-CoA hydrolase: O5O44_10500.
8) 1,4-Dihydroxy-2-naphthoate + all-trans-Polyprenyl diphosphate => Demethylmenaquinol. all-trans-Polyprenyl diphosphate + 1,4-Dihydroxy-2-naphthoate <=> Demethylmenaquinol + Diphosphate + CO2 (R10757, EC 2.5.1.74). Catalysed by 1,4-dihydroxy-2-naphthoate polyprenyltransferase: menA (O5O44_10110).
9) Demethylmenaquinol => Menaquinol. Demethylmenaquinol + S-Adenosyl-L-methionine <=> Menaquinol + S-Adenosyl-L-homocysteine (R09736, EC 2.1.1.163). Catalysed by demethylmenaquinone methyltransferase / 2-methoxy-6-polyprenyl-1,4-benzoquinol methylase: ubiE (O5O44_13410).

Reaction sequence 10 (genes listed for only part of it)
1) L-Glutamyl-tRNA(Glu) => (S)-4-Amino-5-oxopentanoate. Reaction R04109 (hemA), as in step 2 of reaction sequence 1.
2) (S)-4-Amino-5-oxopentanoate => 5-Aminolevulinate. Reaction R02272 (hemL), as in step 3 of reaction sequence 1.
3) 5-Aminolevulinate => Porphobilinogen. Reaction R00036 (hemB), as in step 4 of reaction sequence 1.
4) Porphobilinogen => Hydroxymethylbilane. Reaction R00084 (hemC), as in step 5 of reaction sequence 1.
5) Hydroxymethylbilane => Uroporphyrinogen III. Reaction R03165 (O5O44_03080), as in step 6 of reaction sequence 1.
6) Uroporphyrinogen III => Precorrin 2. 2 S-Adenosyl-L-methionine + Uroporphyrinogen III <=> 2 S-Adenosyl-L-homocysteine + Precorrin 2 (R03194, EC 2.1.1.107). Catalysed by uroporphyrin-III C-methyltransferase: cobA (O5O44_15695).
7) Precorrin 2 => Sirohydrochlorin. Precorrin 2 + NAD+ <=> Sirohydrochlorin + NADH + H+ (R03947, EC 1.3.1.76). Catalysed by precorrin-2 dehydrogenase: O5O44_15690.
8) Sirohydrochlorin => Siroheme. Reaction R02864.

Reaction sequence 11 (genes listed for only part of it)
1) GTP => 2,5-Diamino-6-(5-phospho-D-ribosylamino)pyrimidin-4(3H)-one. Reaction R00425 (ribB), as in step 1 of reaction sequence 8.
2) 2,5-Diamino-6-(5-phospho-D-ribosylamino)pyrimidin-4(3H)-one => Dihydroneopterin phosphate. Reaction R11072.
3) Dihydroneopterin phosphate => 7,8-Dihydroneopterin. Reaction R04621.
4) 7,8-Dihydroneopterin => 6-(Hydroxymethyl)-7,8-dihydropterin. 7,8-Dihydroneopterin <=> Glycolaldehyde + 6-(Hydroxymethyl)-7,8-dihydropterin (R03504, EC 4.1.2.25). Catalysed by 7,8-dihydroneopterin aldolase/epimerase/oxygenase: folB (O5O44_01485).
5) 6-(Hydroxymethyl)-7,8-dihydropterin => 6-Hydroxymethyl-7,8-dihydropterin diphosphate. Reaction R03503.
6) From the product of step 4: 6-(Hydroxymethyl)-7,8-dihydropterin => Dihydropteroate. 6-(Hydroxymethyl)-7,8-dihydropterin + 4-Aminobenzoate <=> Dihydropteroate + H2O (R03066, EC 2.5.1.15). Catalysed by dihydropteroate synthase: folP (O5O44_06125).
7) From the product of step 5: 6-Hydroxymethyl-7,8-dihydropterin diphosphate => Dihydropteroate. 6-Hydroxymethyl-7,8-dihydropterin diphosphate + 4-Aminobenzoate <=> Diphosphate + Dihydropteroate (R03067, EC 2.5.1.15). Catalysed by dihydropteroate synthase: folP.
8) Dihydropteroate => Dihydrofolate. ATP + Dihydropteroate + L-Glutamate <=> ADP + Orthophosphate + Dihydrofolate (R02237, EC 6.3.2.12, 6.3.2.17). Catalysed by dihydrofolate synthase / folylpolyglutamate synthase: O5O44_03810.
9) Dihydrofolate <=> Tetrahydrofolate. Tetrahydrofolate + NAD+ <=> Dihydrofolate + NADH + H+ (R00936, EC 1.5.1.3). Catalysed by dihydrofolate reductase: O5O44_15960. Alternatively: Tetrahydrofolate + NADP+ <=> Dihydrofolate + NADPH + H+ (R00939, EC 1.5.1.3). Catalysed by dihydrofolate reductase: O5O44_15960.

Reaction sequence 12 (genes listed for only part of it)
1) L-Tryptophan => L-Formylkynurenine. L-Tryptophan + Oxygen <=> L-Formylkynurenine (R00678, EC 1.13.11.11). Catalysed by tryptophan 2,3-dioxygenase: O5O44_02525.
2) L-Formylkynurenine => L-Kynurenine. Reaction R01959.
3) L-Kynurenine => 3-Hydroxy-L-kynurenine. L-Kynurenine + Oxygen + NADPH + H+ <=> 3-Hydroxy-L-kynurenine + NADP+ + H2O (R01960, EC 1.14.13.9). Catalysed by kynurenine 3-monooxygenase: O5O44_13175.
4) 3-Hydroxy-L-kynurenine => 3-Hydroxyanthranilate. 3-Hydroxy-L-kynurenine + H2O <=> 3-Hydroxyanthranilate + L-Alanine (R02668, EC 3.7.1.3). Catalysed by kynureninase: kynU (O5O44_13170).
5) 3-Hydroxyanthranilate => 2-Amino-3-carboxymuconate semialdehyde. 3-Hydroxyanthranilate + Oxygen <=> 2-Amino-3-carboxymuconate semialdehyde (R02665, EC 1.13.11.6). Catalysed by 3-hydroxyanthranilate 3,4-dioxygenase: O5O44_13200.
6) 2-Amino-3-carboxymuconate semialdehyde => Quinolinate. Quinolinate + H2O <=> 2-Amino-3-carboxymuconate semialdehyde (R04293). Non-enzymatic.
7) Quinolinate => Nicotinate D-ribonucleotide. Reaction R03348 (nadC), as in step 3 of reaction sequence 3.
8) Nicotinate D-ribonucleotide => Deamino-NAD+. Reaction R03005 (nadD), as in step 4 of reaction sequence 3.
9) Deamino-NAD+ => NAD+. Reaction R00189 (nadE), as in step 5 of reaction sequence 3.

Reaction sequence 13
1) L-Glutamine => Carbamoyl phosphate. 2 ATP + L-Glutamine + HCO3- + H2O <=> 2 ADP + Orthophosphate + L-Glutamate + Carbamoyl phosphate (R00575, EC 6.3.5.5). Catalysed by carbamoyl-phosphate synthase large subunit: carB (O5O44_05775), O5O44_09775; carbamoyl-phosphate synthase small subunit: carA (O5O44_04255).
2) Carbamoyl phosphate => N-Carbamoyl-L-aspartate. Carbamoyl phosphate + L-Aspartate <=> Orthophosphate + N-Carbamoyl-L-aspartate (R01397, EC 2.1.3.2). Catalysed by aspartate carbamoyltransferase catalytic subunit: O5O44_08880.
3) N-Carbamoyl-L-aspartate => (S)-Dihydroorotate. (S)-Dihydroorotate + H2O <=> N-Carbamoyl-L-aspartate (R01993, EC 3.5.2.3). Catalysed by dihydroorotase: O5O44_03095, O5O44_07865.
4) (S)-Dihydroorotate => Orotate. (S)-Dihydroorotate + Quinone <=> Orotate + Hydroquinone (R01868, EC 1.3.5.2). Catalysed by dihydroorotate dehydrogenase: O5O44_06895.
5) Orotate + 5-Phospho-alpha-D-ribose 1-diphosphate => Orotidine 5'-phosphate. Orotidine 5'-phosphate + Diphosphate <=> Orotate + 5-Phospho-alpha-D-ribose 1-diphosphate (R01870, EC 2.4.2.10). Catalysed by orotate phosphoribosyltransferase: pyrE (O5O44_13015).
6) Orotidine 5'-phosphate => UMP. Orotidine 5'-phosphate <=> UMP + CO2 (R00965, EC 4.1.1.23). Catalysed by orotidine-5'-phosphate decarboxylase: pyrF (O5O44_06275).

Reaction sequence 14 (genes listed for only part of it)
1) Malonyl-[acyl-carrier protein] => Malonyl-[acp] methyl ester. Reaction R09543.
2) Malonyl-[acp] methyl ester => 3-Ketoglutaryl-[acp] methyl ester. Malonyl-[acp] methyl ester + Malonyl-[acyl-carrier protein] <=> 3-Ketoglutaryl-[acp] methyl ester + CO2 + Acyl-carrier protein (R10115, EC 2.3.1.179). Catalysed by 3-oxoacyl-[acyl-carrier-protein] synthase II: fabF (O5O44_00900).
3) 3-Ketoglutaryl-[acp] methyl ester => 3-Hydroxyglutaryl-[acp] methyl ester. 3-Ketoglutaryl-[acp] methyl ester + NADPH + H+ <=> 3-Hydroxyglutaryl-[acp] methyl ester + NADP+ (R10116, EC 1.1.1.100). Catalysed by 3-oxoacyl-[acyl-carrier protein] reductase: O5O44_07310, fabG (O5O44_09500), O5O44_13195.
4) 3-Hydroxyglutaryl-[acp] methyl ester => Enoylglutaryl-[acp] methyl ester. Reaction R10117.
5) Enoylglutaryl-[acp] methyl ester => Glutaryl-[acp] methyl ester. Enoylglutaryl-[acp] methyl ester + NADPH + H+ <=> Glutaryl-[acp] methyl ester + NADP+ (R10118, EC 1.3.1.10). Catalysed by enoyl-[acyl-carrier protein] reductase I: O5O44_07820.
6) Glutaryl-[acp] methyl ester => 3-Ketopimeloyl-[acp] methyl ester. Glutaryl-[acp] methyl ester + Malonyl-[acyl-carrier protein] <=> 3-Ketopimeloyl-[acp] methyl ester + CO2 + Acyl-carrier protein (R10119, EC 2.3.1.179). Catalysed by 3-oxoacyl-[acyl-carrier-protein] synthase II: fabF.
7) 3-Ketopimeloyl-[acp] methyl ester => 3-Hydroxypimeloyl-[acp] methyl ester. 3-Ketopimeloyl-[acp] methyl ester + NADPH + H+ <=> 3-Hydroxypimeloyl-[acp] methyl ester + NADP+ (R10120, EC 1.1.1.100). Catalysed by 3-oxoacyl-[acyl-carrier protein] reductase: O5O44_07310, fabG, O5O44_13195.
8) 3-Hydroxypimeloyl-[acp] methyl ester => Enoylpimeloyl-[acp] methyl ester. Reaction R10121.
9) Enoylpimeloyl-[acp] methyl ester => Pimeloyl-[acyl-carrier protein] methyl ester. Enoylpimeloyl-[acp] methyl ester + NADPH + H+ <=> Pimeloyl-[acyl-carrier protein] methyl ester + NADP+ (R10122, EC 1.3.1.10). Catalysed by enoyl-[acyl-carrier protein] reductase I: O5O44_07820.
10) Pimeloyl-[acyl-carrier protein] methyl ester => Pimeloyl-[acyl-carrier protein]. Reaction R09725.

Reaction sequence 15 (genes listed for only part of it)
1) L-Valine <=> 3-Methyl-2-oxobutanoic acid. L-Valine + 2-Oxoglutarate <=> 3-Methyl-2-oxobutanoic acid + L-Glutamate (R01214, EC 2.6.1.42). Catalysed by branched-chain amino acid aminotransferase: O5O44_06375, O5O44_07565.
2) 3-Methyl-2-oxobutanoic acid => 2-Dehydropantoate. 5,10-Methylenetetrahydrofolate + 3-Methyl-2-oxobutanoic acid + H2O <=> Tetrahydrofolate + 2-Dehydropantoate (R01226, EC 2.1.2.11). Catalysed by 3-methyl-2-oxobutanoate hydroxymethyltransferase: panB (O5O44_10575).
3) 2-Dehydropantoate => (R)-Pantoate. Reaction R02472.
4) New starting compound: L-Aspartate => beta-Alanine. L-Aspartate <=> beta-Alanine + CO2 (R00489, EC 4.1.1.11). Catalysed by aspartate 1-decarboxylase: O5O44_02425.
5) (R)-Pantoate + beta-Alanine => Pantothenate. ATP + (R)-Pantoate + beta-Alanine <=> AMP + Diphosphate + Pantothenate (R02473, EC 6.3.2.1). Catalysed by pantoate--beta-alanine ligase: panC (O5O44_02420).

Reaction sequence 16 (genes listed for only part of it)
1) GTP => (8S)-3',8-Cyclo-7,8-dihydroguanosine 5'-triphosphate. GTP + S-Adenosyl-L-methionine + Reduced acceptor <=> (8S)-3',8-Cyclo-7,8-dihydroguanosine 5'-triphosphate + 5'-Deoxyadenosine + L-Methionine + Acceptor (R09394, EC 4.1.99.22). Catalysed by GTP 3',8-cyclase: O5O44_01925, moaA (O5O44_08355).
2) (8S)-3',8-Cyclo-7,8-dihydroguanosine 5'-triphosphate => Precursor Z. (8S)-3',8-Cyclo-7,8-dihydroguanosine 5'-triphosphate + H2O <=> Precursor Z + Diphosphate (R11372, EC 4.6.1.17). Catalysed by cyclic pyranopterin monophosphate synthase: moaCB (O5O44_08360).
3) Precursor Z => Molybdopterin. Precursor Z + 2 Thiocarboxy-[sulfur-carrier protein] <=> Molybdopterin + 2 Sulfur-carrier protein (R09395, EC 2.8.1.12). Catalysed by molybdopterin synthase catalytic subunit: O5O44_08365.
4) Molybdopterin => Adenylated molybdopterin. Reaction R09726.
5) Adenylated molybdopterin => Molybdoenzyme molybdenum cofactor. Adenylated molybdopterin + Molybdate <=> Molybdoenzyme molybdenum cofactor + AMP + H2O (R09735, EC 2.10.1.1). Catalysed by molybdopterin molybdotransferase: O5O44_08395.

Further reactions
Thiamin monophosphate => Thiamin diphosphate. ATP + Thiamin monophosphate <=> ADP + Thiamin diphosphate (R00617, EC 2.7.4.16). Catalysed by thiamine-monophosphate kinase: thiL (O5O44_02680).
2-Methoxy-6-all-trans-polyprenyl-1,4-benzoquinol => 5-Methoxy-2-methyl-3-(all-trans-polyprenyl)benzene-1,4-diol. S-Adenosyl-L-methionine + 2-Methoxy-6-all-trans-polyprenyl-1,4-benzoquinol <=> S-Adenosyl-L-homocysteine + 5-Methoxy-2-methyl-3-(all-trans-polyprenyl)benzene-1,4-diol (R09737, EC 2.1.1.201). Catalysed by demethylmenaquinone methyltransferase / 2-methoxy-6-polyprenyl-1,4-benzoquinol methylase: ubiE.
Cob(II)yrinate a,c diamide => Adenosyl cobyrinate a,c diamide. 2 ATP + 2 Cob(II)yrinate a,c diamide + [Reduced NADPH---hemoprotein reductase] <=> 2 Triphosphate + 2 Adenosyl cobyrinate a,c diamide + [Oxidized NADPH---hemoprotein reductase] (R12184, EC 2.5.1.17). Catalysed by cob(I)alamin adenosyltransferase: O5O44_12320.
Coproporphyrin III => Fe-coproporphyrin III. Fe-coproporphyrin III + 2 H+ <=> Coproporphyrin III + Fe2+ (R11329, EC 4.99.1.9). Catalysed by protoporphyrin/coproporphyrin ferrochelatase: hemH.
D-Fructose 6-phosphate => D-Mannose 6-phosphate. D-Mannose 6-phosphate <=> D-Fructose 6-phosphate (R00772, EC 5.3.1.8). Catalysed by mannose-6-phosphate isomerase: O5O44_02945, O5O44_08325, O5O44_10905.
UDP-glucose => UDP-glucuronate. UDP-glucose + H2O + 2 NAD+ <=> UDP-glucuronate + 2 NADH + 2 H+ (R00286, EC 1.1.1.22). Catalysed by UDPglucose 6-dehydrogenase: O5O44_09630.
2-Oxo-3-hydroxy-4-phosphobutanoate <=> O-Phospho-4-hydroxy-L-threonine. O-Phospho-4-hydroxy-L-threonine + 2-Oxoglutarate <=> 2-Oxo-3-hydroxy-4-phosphobutanoate + L-Glutamate (R05085, EC 2.6.1.52). Catalysed by phosphoserine aminotransferase: serC (O5O44_06970).
3-Amino-2-oxopropyl phosphate => Pyridoxine phosphate. 3-Amino-2-oxopropyl phosphate + 1-Deoxy-D-xylulose 5-phosphate <=> Pyridoxine phosphate + Orthophosphate + 2 H2O (R05838, EC 2.6.99.2). Catalysed by pyridoxine 5-phosphate synthase: O5O44_16135.
Pyridoxine phosphate => Pyridoxal phosphate. Pyridoxine phosphate + Oxygen <=> Hydrogen peroxide + Pyridoxal phosphate (R00278, EC 1.4.3.5). Catalysed by pyridoxamine 5'-phosphate oxidase: pdxH (O5O44_08905).
3-Aminopropanal => beta-Alanine. 3-Aminopropanal + NAD+ + H2O <=> beta-Alanine + NADH + H+ (R00904, EC 1.2.1.3). Catalysed by aldehyde dehydrogenase (NAD+): O5O44_10590.
gamma-L-Glutamyl-L-cysteine => Glutathione. ATP + gamma-L-Glutamyl-L-cysteine + Glycine <=> ADP + Orthophosphate + Glutathione (R00497, EC 6.3.2.3). Catalysed by glutathione synthase: gshB (O5O44_10235).
Chorismate => 4-Amino-4-deoxychorismate. Chorismate + L-Glutamine <=> 4-Amino-4-deoxychorismate + L-Glutamate (R01716, EC 2.6.1.85). Catalysed by para-aminobenzoate synthetase component I: pabB (O5O44_08145).
Heme => Heme O. Heme + H2O + trans,trans-Farnesyl diphosphate <=> Heme O + Diphosphate (R07411, EC 2.5.1.141). Catalysed by heme o synthase: cyoE (O5O44_16275).
Heme O => Heme A. Heme O + H2O + 2 Acceptor <=> Heme A + 2 Reduced acceptor (R07412, EC 1.17.99.9). Catalysed by heme a synthase: O5O44_06570.
GTP => 7,8-Dihydroneopterin 3'-triphosphate. GTP + H2O <=> 7,8-Dihydroneopterin 3'-triphosphate + Formate (R00424, EC 3.5.4.16). Catalysed by GTP cyclohydrolase IA: folE (O5O44_06010), folE (O5O44_07900), folE (O5O44_11970).
7,8-Dihydroneopterin 3'-triphosphate => 6-Pyruvoyltetrahydropterin. 7,8-Dihydroneopterin 3'-triphosphate <=> 6-Pyruvoyltetrahydropterin + Triphosphate (R04286, EC 4.2.3.12). Catalysed by 6-pyruvoyltetrahydropterin/6-carboxytetrahydropterin synthase: O5O44_01045, O5O44_12525.
NAD+ => NADP+. ATP + NAD+ <=> ADP + NADP+ (R00104, EC 2.7.1.23). Catalysed by NAD+ kinase: O5O44_16145.
Dihydrofolate <=> Folate. Dihydrofolate + NAD+ <=> Folate + NADH + H+ (R02235, EC 1.5.1.3). Catalysed by dihydrofolate reductase: O5O44_15960.
Folate => Tetrahydrofolate. Tetrahydrofolate + 2 NAD+ <=> Folate + 2 NADH + 2 H+ (R00937, EC 1.5.1.3). Catalysed by dihydrofolate reductase: O5O44_15960.
Tetrahydrofolate <=> THF-L-glutamate. ATP + Tetrahydrofolate + L-Glutamate <=> ADP + Orthophosphate + THF-L-glutamate (R00942, EC 6.3.2.17). Catalysed by dihydrofolate synthase / folylpolyglutamate synthase: O5O44_03810.
Folate => Tetrahydrofolate. Tetrahydrofolate + 2 NADP+ <=> Folate + 2 NADPH + 2 H+ (R00940, EC 1.5.1.3). Catalysed by dihydrofolate reductase: O5O44_15960.
Dihydrofolate <=> Folate. Dihydrofolate + NADP+ <=> Folate + NADPH + H+ (R02236, EC 1.5.1.3). Catalysed by dihydrofolate reductase: O5O44_15960.
UDP-glucuronate <=> UDP-D-galacturonate (R01385, EC 5.1.3.6). Catalysed by UDP-glucuronate 4-epimerase: O5O44_09620.
Enzyme N6-(dihydrolipoyl)lysine <=> Enzyme N6-(lipoyl)lysine. Enzyme N6-(dihydrolipoyl)lysine + NAD+ <=> Enzyme N6-(lipoyl)lysine + NADH + H+ (R07618, EC 1.8.1.4). Catalysed by dihydrolipoyl dehydrogenase: lpdA (O5O44_08065), lpdA (O5O44_11330).
L-Methionine => S-Adenosyl-L-methionine. Orthophosphate + Diphosphate + S-Adenosyl-L-methionine <=> ATP + L-Methionine + H2O (R00177, EC 2.5.1.6). Catalysed by S-adenosylmethionine synthetase: metK (O5O44_15910).
Cob(I)alamin => Cobamide coenzyme. ATP + Cob(I)alamin <=> Triphosphate + Cobamide coenzyme (R01492, EC 2.5.1.17). Catalysed by cob(I)alamin adenosyltransferase: O5O44_12320.
3-(4-Hydroxyphenyl)pyruvate => Homogentisate. 3-(4-Hydroxyphenyl)pyruvate + Oxygen <=> Homogentisate + CO2 (R02521, EC 1.13.11.27). Catalysed by 4-hydroxyphenylpyruvate dioxygenase: hppD (O5O44_02515).
L-Cysteine => [Enzyme]-S-sulfanylcysteine. [Enzyme]-cysteine + L-Cysteine <=> [Enzyme]-S-sulfanylcysteine + L-Alanine (R07460, EC 2.8.1.7). Catalysed by cysteine desulfurase: O5O44_11380.
7,8-Dihydrobiopterin => Tetrahydrobiopterin. Tetrahydrobiopterin + NADP+ <=> 7,8-Dihydrobiopterin + NADPH + H+ (R11765, EC 1.5.1.3). Catalysed by dihydrofolate reductase: O5O44_15960.
THF-polyglutamate <=> THF-polyglutamate. ATP + THF-polyglutamate(n) + L-Glutamate <=> ADP + Orthophosphate + THF-polyglutamate(n+1) (R04241, EC 6.3.2.17). Catalysed by dihydrofolate synthase / folylpolyglutamate synthase: O5O44_03810.

This pathway is Biosynthesis of cofactors - Algibacter luteus.
KEGG pathway alut01240
Class: Pathway map

Modules complete in this genome
Adenine ribonucleotide biosynthesis, IMP => ADP,ATP (M00049)
Pyrimidine ribonucleotide biosynthesis, UMP => UDP/UTP,CDP/CTP (M00052)
C1-unit interconversion, prokaryotes (M00140)
NAD biosynthesis, aspartate => quinolinate => NAD (M00115)
Coenzyme A biosynthesis, pantothenate => CoA (M00120)
Heme biosynthesis, plants and bacteria, glutamate => heme (M00121)
Lipoic acid biosynthesis, plants and bacteria, octanoyl-ACP => dihydrolipoyl-E2/H (M00881)
